Inorganic Ion Transport and Metabolism in Acidovorax caeni R 24608
Subsystem of EMBL GEMs Acidovorax caeni R 24608, a genome-scale metabolic model of Acidovorax caeni R 24608. It holds 37 reactions and 29 genes.
The model file names no subsystems; reactions are grouped by the subsystem or pathway that their identifiers have in BiGG, VMH, KEGG or MetaCyc, so a group may be only a fragment of its pathway.

- Arsenate + 2 Reduced glutathione → Arsenite + Oxidized glutathione + H2O in the cytosol. Arsenate reductase (EC 1.20.4.1), encoded by WP_054255514.1.
- Calcium [cytosol] + Sodium [periplasm] ⇌ Sodium [cytosol] + Calcium [periplasm]. Calcium / sodium antiporter (1:1), no gene assigned.
- H+ [cytosol] + 2 Chloride [periplasm] → 2 Chloride [cytosol] + H+ [periplasm]. Chloride transport out via proton antiport (2:1) (periplasm), no gene assigned.
- Reduced FMN + Isethionic acid + O2 → FMN + Glycolaldehyde + H+ + H2O + Sulfite in the cytosol. FMNH2-dependent monooxygenase (EC 1.14.14.5), encoded by WP_054256526.1.
- Reduced FMN + Methanesulfonate + O2 → Formaldehyde + FMN + H+ + H2O + Sulfite in the cytosol. FMNH2-dependent monooxygenase (methanesulfonate) (EC 1.14.14.5), encoded by WP_054256526.1.
- Ethanesulfonate + Reduced FMN + O2 → Acetaldehyde + FMN + H+ + H2O + Sulfite in the cytosol. FMNH2-dependent monooxygenase (ethanesulfonate), encoded by WP_054256526.1.
- Butanesulfonate + Reduced FMN + O2 → Butanal + FMN + H+ + H2O + Sulfite in the cytosol. FMNH2-dependent monooxygenase (butanesulfonate) (EC 1.14.14.5), encoded by WP_054256526.1.
- Reduced FMN + O2 + Sulfoacetate → FMN + Glyoxylate + H+ + H2O + Sulfite in the cytosol. FMNH2-dependent monooxygenase (sulfoacetate), encoded by WP_054256526.1.
- ATP [cytosol] + H2O [cytosol] + Fe-enterobactin [periplasm] → ADP [cytosol] + Fe-enterobactin [cytosol] + H+ [cytosol] + Phosphate [cytosol]. Fe-enterobactin transport via ABC system (periplasm) (EC 3.6.3.34), no gene assigned.
- FADH2 + 2 Fe-enterobactin → 2 Enterochelin + FAD + 2 Fe2+ + 2 H+ in the cytosol. Fe-enterobactin reduction (Fe(III)-unloading), no gene assigned.
- Fe2+ [cytosol] + H+ [periplasm] → H+ [cytosol] + Fe2+ [periplasm]. Iron (Fe+2) transport out via proton antiport (periplasm), encoded by WP_082366531.1.
- ATP [cytosol] + H2O [cytosol] + Fe2+ [periplasm] → ADP [cytosol] + Fe2+ [cytosol] + H+ [cytosol] + Phosphate [cytosol]. Iron (II) transport via ABC system (periplasm), encoded by WP_082366532.1 or WP_082366574.1.
- Enterochelin [periplasm] + H+ [periplasm] → H+ [cytosol] + Enterochelin [extracellular space]. Enterochelin transport (secretion periplasm), encoded by WP_054255732.1 or WP_054256849.1.
- Magnesium [periplasm] → Magnesium [cytosol]. Magnesium (+2) transport in via diffusion, encoded by WP_054255207.1.
- ATP [cytosol] + H2O [cytosol] + Magnesium [periplasm] → ADP [cytosol] + H+ [cytosol] + Magnesium [cytosol] + Phosphate [cytosol]. Magnesium (Mg+2) ABC transporter (ubtake, periplasm) (EC 3.6.3.2), encoded by WP_054255199.1.
- Mn2+ [cytosol] + H+ [periplasm] → H+ [cytosol] + Mn2+ [periplasm]. Manganese (Mn+2) transport out via proton antiport (periplasm), encoded by WP_082366531.1.
- ATP [cytosol] + H2O [cytosol] + Molybdate [periplasm] → ADP [cytosol] + H+ [cytosol] + Molybdate [cytosol] + Phosphate [cytosol]. Molybdate transport via ABC system (periplasm) (EC 3.6.3.29), encoded by (WP_054256529.1 and WP_054256530.1 and WP_054256531.1) or (WP_054255641.1 and WP_054256021.1 and WP_054256022.1 and WP_054256057.1).
- Sodium [cytosol] + H+ [periplasm] → H+ [cytosol] + Sodium [periplasm]. Sodium transport out via proton antiport (cytoplasm to periplasm), encoded by WP_054255860.1.
- Ammonium [periplasm] ⇌ Ammonium [cytosol]. Ammonia reversible transport (periplasm), encoded by WP_054256124.1 (can also be spontaneous).
- Nitrite [cytosol] + Nitrate [periplasm] → Nitrate [cytosol] + Nitrite [periplasm]. Nitrate transport in via nitrite antiport (periplasm), encoded by WP_054256344.1.
- H+ [periplasm] + Phosphate [periplasm] ⇌ H+ [cytosol] + Phosphate [cytosol]. Phosphate reversible transport via symport (periplasm), encoded by WP_054255876.1.
- ATP [cytosol] + H2O [cytosol] + Phosphate [periplasm] → ADP [cytosol] + H+ [cytosol] + 2 Phosphate [cytosol]. Phosphate transport via ABC system (uptake, periplasm) (EC 3.6.3.27), encoded by WP_054255729.1 and WP_054255730.1 and WP_054255732.1 and WP_074930099.1.
- ATP [cytosol] + H2O [cytosol] + Salmochelin-S4-Fe-III [periplasm] → ADP [cytosol] + H+ [cytosol] + Phosphate [cytosol] + Salmochelin-S4-Fe-III [cytosol]. Salmochelin S4 Fe III transport via ABC system periplasm, no gene assigned.
- FADH2 + 2 Salmochelin-S4-Fe-III → FAD + 2 Fe2+ + 2 H+ + 2 Salmochelin-S4 in the cytosol. Salmochelin S4 Fe III reduction Fe III unloading, no gene assigned.
- H+ [periplasm] + Salmochelin-S4 [periplasm] → H+ [cytosol] + Salmochelin-S4 [extracellular space]. Salmochelin S4 transport secretion periplasm, no gene assigned.
- ATP [cytosol] + H2O [cytosol] + Sulfate [periplasm] → ADP [cytosol] + H+ [cytosol] + Phosphate [cytosol] + Sulfate [cytosol]. Sulfate transport via ABC system (periplasm) (EC 3.6.3.25), encoded by (WP_054256529.1 and WP_054256530.1 and WP_054256531.1) or (WP_054255641.1 and WP_054256021.1 and WP_054256022.1 and WP_054256057.1).
- ATP [cytosol] + H2O [cytosol] + Thiosulfate [periplasm] → ADP [cytosol] + H+ [cytosol] + Phosphate [cytosol] + Thiosulfate [cytosol]. Thiosulfate transport via ABC system (periplasm) (EC 3.6.3.25), encoded by WP_054255641.1 and WP_054256021.1 and WP_054256022.1 and WP_054256057.1.
- Co2+ [cytosol] + H+ [periplasm] → H+ [cytosol] + Co2+ [periplasm]. Cobalt (Co+2) transport out via proton antiport (periplasm), encoded by WP_082366531.1.
- Co2+ [periplasm] → Co2+ [cytosol]. Cobalt transport in via permease (no H+), encoded by WP_054255207.1.
- ATP [cytosol] + Cu2+ [cytosol] + H2O [cytosol] → ADP [cytosol] + H+ [cytosol] + Phosphate [cytosol] + Cu2+ [periplasm]. Copper (Cu+2) ABC transporter (periplasm) (EC 3.6.3.4), encoded by WP_054256944.1.
- Cu2+ [periplasm] → Cu2+ [cytosol]. Copper transport in via permease (no H+), no gene assigned.
- H+ [periplasm] + Potassium [periplasm] → H+ [cytosol] + Potassium [cytosol]. Potassium transport in via proton symport (periplasm), encoded by WP_054256626.1 or WP_054257400.1 or (WP_054257399.1 and WP_054257400.1).
- Potassium [cytosol] + H+ [periplasm] → H+ [cytosol] + Potassium [periplasm]. Potassium transport out via proton antiport (periplasm), encoded by WP_054255526.1 or WP_054255860.1 or WP_054256610.1.
- Nickel [cytosol] + H+ [periplasm] → H+ [cytosol] + Nickel [periplasm]. Nickle (Ni+2) transport out via proton antiport (periplasm), encoded by WP_082366531.1.
- Nickel [periplasm] → Nickel [cytosol]. Nickel (+2) transport in via permease (no H+), encoded by WP_054255207.1.
- Zinc [cytosol] + H+ [periplasm] → H+ [cytosol] + Zinc [periplasm]. Zinc (Zn+2) transport out via proton antiport (periplasm), encoded by WP_082366531.1.
- Zinc [periplasm] → Zinc [cytosol]. Zinc transport in via permease (no H+), no gene assigned.

Genes: WP_054255514.1, WP_082366531.1, WP_054255207.1, WP_054256944.1, WP_054256526.1, WP_082366532.1, WP_082366574.1, WP_054255732.1, WP_054256849.1, WP_054256626.1, WP_054257400.1, WP_054257399.1, WP_054255526.1, WP_054255860.1, WP_054256610.1, WP_054255199.1, WP_054256529.1, WP_054256530.1, WP_054256531.1, WP_054255641.1, WP_054256021.1, WP_054256022.1, WP_054256057.1, WP_054256124.1, WP_054256344.1, WP_054255876.1, WP_054255729.1, WP_054255730.1, WP_074930099.1